MetaCyc:3,8-divinyl-chlorophyllide a biosynthesis I (aerobic, light-dependent) in an organism or community that the file does not name
Subsystem of Model Exported from COBRA Toolbox (emilpaulitz/PCM), a genome-scale metabolic model of an organism or community that the file does not name. It holds 5 reactions and 5 genes.

reaction | equation | compartment | EC | gene rule | PMID
MgPPOR_h2: magnesium-protoporphyrin IX monomethyl ester (oxidative) cyclase | Nicotinamide adenine dinucleotide phosphate - reduced + O2, oxygen + H+, proton + 13(1)-Hydroxy-magnesium-protoporphyrin IX 13-monomethyl ester + 1.24699 prot_G00744 → 2 H2O, water + Nicotinamide adenine dinucleotide phosphate + 13(1)-Oxo-magnesium-protoporphyrin IX 13-monomethyl ester | chloroplast | 1.14.13.81 | ATKyr_1_3G51990 | -
UPPD_h_EXP_1: uroporphyrinogen III decarboxylase d0 | 4 H+, proton + Uroporphyrinogen_III + 31.9444 prot_G00514 → Coproporphyrinogen_III + 4 CO2, carbon dioxide | chloroplast | 4.1.1.37 | ATKyr_1_2G40930 | -
CPPGO_h: coproporphyrinogen III oxidase d0 | O2, oxygen + 2 H+, proton + Coproporphyrinogen_III + 0.639149 prot_G00392 → 2 H2O, water + Protoporphyrinogen_IX + 2 CO2, carbon dioxide | chloroplast | 1.3.3.3 | ATKyr_1_1G12390 | -
R03222: protoporphyrinogen-IX:oxygen oxidoreductase | 3 O2, oxygen + Protoporphyrinogen_IX + 2.22292 prot_G01128 → 3 Hydrogen peroxide + Protoporphyrin | chloroplast | 1.3.3.4 | ATKyr_1_4G12060 | -
UPPD_h_EXP_2: uroporphyrinogen III decarboxylase d0 | 4 H+, proton + Uroporphyrinogen_III + 33.8906 prot_G00891 → Coproporphyrinogen_III + 4 CO2, carbon dioxide | chloroplast | 4.1.1.37 | ATKyr_1_3G24050 | -

Genes: ATKyr_1_1G12390, ATKyr_1_3G51990, ATKyr_1_4G12060, ATKyr_1_2G40930, ATKyr_1_3G24050